phosphopantothenate biosynthesis II in an organism or community that the file does not name
Subsystem of bin1 (pavan-kumar-s/community_modelling), a genome-scale metabolic model of an organism or community that the file does not name. It holds 3 reactions and 1 gene.

1. ATP:pantothenate 4'-phosphotransferase, EC 2.7.1.33
   ATP + Pantetheine -> H+ + ADP + Phosphopantetheine  (cytosol)
   Genes: NODE_11_363_1301

2. ATP:pantothenate 4'-phosphotransferase, EC 2.7.1.33
   ATP + N-Pantothenoylcysteine -> H+ + ADP + (R)-4'-Phosphopantothenoyl-L-cysteine  (cytosol)
   Genes: NODE_11_363_1301

3. ATP:pantothenate 4'-phosphotransferase, EC 2.7.1.33
   ATP + PAN -> H+ + ADP + 4-phosphopantothenate  (cytosol)
   Genes: NODE_11_363_1301